# Metabolic pathways - Anolis sagrei ordinatus (Brown anole) (part 5 of 13)
KEGG pathway asao01100
Organism: Anolis sagrei ordinatus (Brown anole) (Eukaryotes > Animals > Reptiles > Squamata)
Genes are placed on KEGG's reference pathway by orthology. The organism may not use every step.

[Inositol phosphate metabolism, Ins(1,3,4)P3 => phytate (module M00132, complete in this genome)]
1) 1D-myo-Inositol 1,3,4-trisphosphate <=> 1D-myo-Inositol 1,3,4,6-tetrakisphosphate. ATP + 1D-myo-Inositol 1,3,4-trisphosphate <=> ADP + 1D-myo-Inositol 1,3,4,6-tetrakisphosphate (R03429, EC 2.7.1.159). Catalysed by inositol-1,3,4-trisphosphate 5/6-kinase / inositol-tetrakisphosphate 1-kinase: ITPK1 (132763091).
2) 1D-myo-Inositol 1,3,4,6-tetrakisphosphate <=> 1D-myo-Inositol 1,3,4,5,6-pentakisphosphate. ATP + 1D-myo-Inositol 1,3,4,6-tetrakisphosphate <=> ADP + 1D-myo-Inositol 1,3,4,5,6-pentakisphosphate (R03478, EC 2.7.1.140). Catalysed by inositol-polyphosphate multikinase: IPMK (132771135).
3) 1D-myo-Inositol 1,3,4,5,6-pentakisphosphate <=> Phytic acid. Phytic acid + ADP <=> 1D-myo-Inositol 1,3,4,5,6-pentakisphosphate + ATP (R05202, EC 2.7.1.158). Catalysed by inositol-pentakisphosphate 2-kinase: IPPK (132769210).

[Glycosaminoglycan biosynthesis, chondroitin sulfate backbone (module M00058, complete in this genome)]
1) (Gal)2 (GlcA)1 (Xyl)1 (Ser)1 <=> (Gal)2 (GalNAc)1 (GlcA)1 (Xyl)1 (Ser)1. UDP-N-acetyl-D-galactosamine + G00157 <=> UDP + G00158 (R05929, EC 2.4.1.174). Catalysed by chondroitin sulfate N-acetylgalactosaminyltransferase 1/2: CSGALNACT2 (132771275), CSGALNACT1 (132778436).
2) (Gal)2 (GalNAc)1 (GlcA)1 (Xyl)1 (Ser)1 <=> (Gal)2 (GalNAc)1 (GlcA)2 (Xyl)1 (Ser)1. UDP-D-glucuronate + G00158 <=> UDP + G00159 (R05931, EC 2.4.1.226). Catalysed by chondroitin polymerizing factor: CHPF (132773573); chondroitin sulfate synthase: 132762567, 132762568, CHSY3 (132767265).
3) (Gal)2 (GalNAc)1 (GlcA)2 (Xyl)1 (Ser)1 <=> (Gal)2 (GalNAc)2 (GlcA)2 (Xyl)1 (Ser)1. UDP-N-acetyl-D-galactosamine + G00159 <=> UDP + G00160 (R05932, EC 2.4.1.175). Catalysed by chondroitin polymerizing factor: CHPF; chondroitin sulfate synthase: 132762567, 132762568, CHSY3.

[Glycosaminoglycan biosynthesis, heparan sulfate backbone (module M00059, complete in this genome)]
1) (Gal)2 (GlcA)1 (Xyl)1 (Ser)1 <=> (Gal)2 (GlcA)1 (GlcNAc)1 (Xyl)1 (Ser)1. UDP-N-acetyl-D-glucosamine + G00157 <=> UDP + G00162 (R05930, EC 2.4.1.223). Catalysed by alpha-1,4-N-acetylglucosaminyltransferase EXTL2: EXTL2 (132774182); alpha-1,4-N-acetylglucosaminyltransferase EXTL3: EXTL3 (132761634).
2) (Gal)2 (GlcA)1 (GlcNAc)1 (Xyl)1 (Ser)1 <=> (Gal)2 (GlcA)2 (GlcNAc)1 (Xyl)1 (Ser)1. UDP-D-glucuronate + G00162 <=> UDP + G00163 (R05935, EC 2.4.1.225). Catalysed by glucuronyl/N-acetylglucosaminyl transferase EXT1: EXT1 (132775071), EXTL1 (132780719); glucuronyl/N-acetylglucosaminyl transferase EXT2: EXT2 (132768475).
3) (Gal)2 (GlcA)2 (GlcNAc)1 (Xyl)1 (Ser)1 <=> (Gal)2 (GlcA)2 (GlcNAc)2 (Xyl)1 (Ser)1. UDP-N-acetyl-D-glucosamine + G00163 <=> UDP + G00164 (R05936, EC 2.4.1.224). Catalysed by alpha-1,4-N-acetylglucosaminyltransferase EXTL3: EXTL3.

[Proline biosynthesis, glutamate => proline (module M00015, complete in this genome)]
1) L-Glutamate <=> L-Glutamyl 5-phosphate. ATP + L-Glutamate <=> ADP + L-Glutamyl 5-phosphate (R00239, EC 2.7.2.11). Catalysed by delta-1-pyrroline-5-carboxylate synthetase: ALDH18A1 (132770829).
2) L-Glutamyl 5-phosphate <=> L-Glutamate 5-semialdehyde. L-Glutamate 5-semialdehyde + Orthophosphate + NADP+ <=> L-Glutamyl 5-phosphate + NADPH + H+ (R03313, EC 1.2.1.41). Catalysed by delta-1-pyrroline-5-carboxylate synthetase: ALDH18A1.
3) L-Glutamate 5-semialdehyde <=> (S)-1-Pyrroline-5-carboxylate. L-Glutamate 5-semialdehyde <=> (S)-1-Pyrroline-5-carboxylate + H2O (R03314). Non-enzymatic.
4) (S)-1-Pyrroline-5-carboxylate <=> L-Proline. Reaction R01251 (PYCR1, PYCR3), as in step 3 of module M00972.

[Acylglycerol degradation (module M00098, complete in this genome)]
1) Triacylglycerol <=> 1,2-Diacyl-sn-glycerol. Triacylglycerol + H2O <=> 1,2-Diacyl-sn-glycerol + Fatty acid (R02250, EC 3.1.1.3). Catalysed by bile salt-stimulated lipase: CEL (132778135); pancreatic triacylglycerol lipase: 132770982; pancreatic lipase-related protein 3: 132770980, 132770981; patatin-like phospholipase domain-containing protein 2: PNPLA2 (132771321), 132776475; hepatic triacylglycerol lipase: LIPC (132762579); endothelial lipase: LIPG (132766869).
2) 1,2-Diacyl-sn-glycerol <=> 1-Acylglycerol. 1,2-Diacyl-sn-glycerol + H2O <=> 1-Acylglycerol + Fatty acid (R02687, EC 3.1.1.3). Catalysed by bile salt-stimulated lipase: CEL; pancreatic triacylglycerol lipase: 132770982; pancreatic lipase-related protein 3: 132770980, 132770981; patatin-like phospholipase domain-containing protein 2: PNPLA2, 132776475; hepatic triacylglycerol lipase: LIPC; endothelial lipase: LIPG.
3) 1-Acylglycerol <=> Glycerol. 1-Acylglycerol + H2O <=> Glycerol + Fatty acid (R01351, EC 3.1.1.23). Catalysed by acylglycerol lipase: MGLL (132769322); abhydrolase domain-containing protein 16A: ABHD16A (132765196).

[Propanoyl-CoA metabolism, propanoyl-CoA => succinyl-CoA (module M00741, complete in this genome)]
1) Propanoyl-CoA <=> (S)-Methylmalonyl-CoA. ATP + Propanoyl-CoA + HCO3- <=> ADP + Orthophosphate + (S)-Methylmalonyl-CoA (R01859, EC 6.4.1.3). Catalysed by propionyl-CoA carboxylase alpha subunit: PCCA (132771487); propionyl-CoA carboxylase beta subunit: PCCB (132770776).
2) (S)-Methylmalonyl-CoA <=> (R)-Methylmalonyl-CoA. (R)-Methylmalonyl-CoA <=> (S)-Methylmalonyl-CoA (R02765, EC 5.1.99.1). Catalysed by methylmalonyl-CoA/ethylmalonyl-CoA epimerase: MCEE (132762624).
3) (R)-Methylmalonyl-CoA <=> Succinyl-CoA (R00833, EC 5.4.99.2). Catalysed by methylmalonyl-CoA mutase: MMUT (132781344).

[Betaine biosynthesis, choline => betaine (module M00555, complete in this genome)]
1) Choline <=> Betaine aldehyde. Choline + Acceptor <=> Betaine aldehyde + Reduced acceptor (R01025, EC 1.1.99.1). Catalysed by choline dehydrogenase: CHDH (132769270).
2) Betaine aldehyde <=> Betaine. Betaine aldehyde + NAD+ + H2O <=> Betaine + NADH + 2 H+ (R02565, EC 1.2.1.8). Catalysed by aldehyde dehydrogenase family 7 member A1: ALDH7A1. Alternatively: Betaine aldehyde + NADP+ + H2O <=> Betaine + NADPH + 2 H+ (R02566, EC 1.2.1.8). Catalysed by aldehyde dehydrogenase family 7 member A1: ALDH7A1.

[Glycosphingolipid biosynthesis, ganglio series, LacCer => GT3 (module M00069, complete in this genome)]
1) Lactosylceramide <=> GM3. CMP-N-acetylneuraminate + Lactosylceramide <=> CMP + GM3 (R05937, EC 2.4.3.9). Catalysed by lactosylceramide alpha-2,3-sialyltransferase (sialyltransferase 9): ST3GAL5 (132771358).
2) GM3 <=> GD3. CMP-N-acetylneuraminate + GM3 <=> CMP + GD3 (R05940, EC 2.4.3.8). Catalysed by alpha-N-acetylneuraminate alpha-2,8-sialyltransferase (sialyltransferase 8A): ST8SIA1 (132775711).
3) GD3 <=> GT3. CMP-N-acetylneuraminate + GD3 <=> CMP + GT3 (R05947, EC 2.4.3.8). Catalysed by alpha-N-acetyl-neuraminate alpha-2,8-sialyltransferase (sialyltransferase 8E): ST8SIA5 (132765361); alpha-N-acetylneuraminate alpha-2,8-sialyltransferase (sialyltransferase 8A): ST8SIA1.

[Phosphatidylcholine (PC) biosynthesis, choline => PC (module M00090, complete in this genome)]
1) Choline <=> Choline phosphate. ATP + Choline <=> ADP + Choline phosphate (R01021, EC 2.7.1.32). Catalysed by choline/ethanolamine kinase: CHKA (132771537).
2) Choline phosphate <=> CDP-choline. CTP + Choline phosphate <=> Diphosphate + CDP-choline (R01890, EC 2.7.7.15). Catalysed by choline-phosphate cytidylyltransferase: PCYT1A (132770377), PCYT1B (132771742).
3) CDP-choline <=> Phosphatidylcholine. CDP-choline + 1,2-Diacyl-sn-glycerol <=> CMP + Phosphatidylcholine (R01321, EC 2.7.8.2). Catalysed by diacylglycerol cholinephosphotransferase: CHPT1 (132775844), 132779658; choline/ethanolamine phosphotransferase: CEPT1 (132773303).

[Phosphatidylcholine (PC) biosynthesis, PE => PC (module M00091, complete in this genome)]
1) Phosphatidylethanolamine <=> Phosphatidyl-N-methylethanolamine. S-Adenosyl-L-methionine + Phosphatidylethanolamine <=> S-Adenosyl-L-homocysteine + Phosphatidyl-N-methylethanolamine (R02056, EC 2.1.1.17). Catalysed by phosphatidylethanolamine/phosphatidyl-N-methylethanolamine N-methyltransferase: PEMT (132782122).
2) Phosphatidyl-N-methylethanolamine <=> Phosphatidyl-N-dimethylethanolamine. S-Adenosyl-L-methionine + Phosphatidyl-N-methylethanolamine <=> S-Adenosyl-L-homocysteine + Phosphatidyl-N-dimethylethanolamine (R03424, EC 2.1.1.71). Catalysed by phosphatidylethanolamine/phosphatidyl-N-methylethanolamine N-methyltransferase: PEMT.
3) Phosphatidyl-N-dimethylethanolamine <=> Phosphatidylcholine. S-Adenosyl-L-methionine + Phosphatidyl-N-dimethylethanolamine <=> S-Adenosyl-L-homocysteine + Phosphatidylcholine (R01320, EC 2.1.1.71). Catalysed by phosphatidylethanolamine/phosphatidyl-N-methylethanolamine N-methyltransferase: PEMT.

[Phosphatidylethanolamine (PE) biosynthesis, ethanolamine => PE (module M00092, complete in this genome)]
1) Ethanolamine <=> Ethanolamine phosphate. ATP + Ethanolamine <=> ADP + Ethanolamine phosphate (R01468, EC 2.7.1.82). Catalysed by ethanolamine kinase: ETNK2 (132773647), ETNK1 (132775718); choline/ethanolamine kinase: CHKA.
2) Ethanolamine phosphate <=> CDP-ethanolamine. CTP + Ethanolamine phosphate <=> Diphosphate + CDP-ethanolamine (R02038, EC 2.7.7.14). Catalysed by ethanolamine-phosphate cytidylyltransferase: PCYT2 (132768705).
3) CDP-ethanolamine <=> Phosphatidylethanolamine. CDP-ethanolamine + 1,2-Diacyl-sn-glycerol <=> CMP + Phosphatidylethanolamine (R02057, EC 2.7.8.1). Catalysed by ethanolaminephosphotransferase: SELENOI (132761717), 132774803; choline/ethanolamine phosphotransferase: CEPT1.

[Glycogen biosynthesis, glucose-1P => glycogen/starch (module M00854, complete in this genome)]
1) D-Glucose 1-phosphate <=> UDP-glucose. Reaction R00289 (UGP2), as in step 1 of module M00129.
2) UDP-glucose <=> Amylose. UDP-glucose + Amylose <=> UDP + Amylose (R00292, EC 2.4.1.11). Catalysed by glycogen synthase: GYS2 (132775706), GYS1 (132777945); glycogenin: GYG1 (132770611), GYG2 (132771642).
3) From the substrate of step 1: D-Glucose 1-phosphate <=> ADP-glucose. Reaction R00948. No gene is listed for this step.
4) ADP-glucose <=> Amylose. Reaction R02421. No gene is listed for this step.
5) Amylose <=> Starch (R02110, EC 2.4.1.18). Catalysed by 1,4-alpha-glucan branching enzyme: GBE1 (132771941).

[Lipoic acid biosynthesis, animals and bacteria, octanoyl-ACP => dihydrolipoyl-H => dihydrolipoyl-E2 (module M00883, complete in this genome)]
1) Octanoyl-[acp] <=> [Glycine cleavage system H]-N6-octanoyl-L-lysine. Octanoyl-[acp] + Glycine cleavage system H <=> [Glycine cleavage system H]-N6-octanoyl-L-lysine + Acyl-carrier protein (R12428, EC 2.3.1.181). Catalysed by lipoyl(octanoyl) transferase 2: LIPT2 (132770290).
2) [Glycine cleavage system H]-N6-octanoyl-L-lysine <=> Dihydrolipoylprotein. [Glycine cleavage system H]-N6-octanoyl-L-lysine + [Fe-S] cluster scaffold protein carrying a [4Fe-4S]2+ cluster + 2 S-Adenosyl-L-methionine + 2 Reduced [2Fe-2S] ferredoxin + 8 H+ <=> Dihydrolipoylprotein + [Fe-S] cluster scaffold protein + 2 Hydrogen sulfide + 4 Fe2+ + 2 L-Methionine + 2 5'-Deoxyadenosine + 2 Oxidized [2Fe-2S] ferredoxin (R12424, EC 2.8.1.8). Catalysed by lipoyl synthase: LIAS (132776596).
3) Dihydrolipoylprotein <=> Enzyme N6-(dihydrolipoyl)lysine. Dihydrolipoylprotein + Lipoyl-carrier protein E2 <=> Glycine cleavage system H + Enzyme N6-(dihydrolipoyl)lysine (R12432, EC 2.3.1.204). Catalysed by lipoyltransferase 1: LIPT1 (132771594).

[Betaine metabolism, animals, betaine => glycine (module M00974, complete in this genome)]
1) Betaine <=> N,N-Dimethylglycine. Betaine + L-Homocysteine <=> N,N-Dimethylglycine + L-Methionine (R02821, EC 2.1.1.5). Catalysed by betaine-homocysteine S-methyltransferase: 132767046.
2) N,N-Dimethylglycine <=> Sarcosine. N,N-Dimethylglycine + Tetrahydrofolate + Electron-transferring flavoprotein <=> Sarcosine + 5,10-Methylenetetrahydrofolate + Reduced electron-transferring flavoprotein (R01565, EC 1.5.8.4). Catalysed by dimethylglycine dehydrogenase: DMGDH (132767047).
3) Sarcosine <=> Glycine. Sarcosine + Tetrahydrofolate + Electron-transferring flavoprotein <=> Glycine + 5,10-Methylenetetrahydrofolate + Reduced electron-transferring flavoprotein (R00611, EC 1.5.8.3). Catalysed by sarcosine dehydrogenase: SARDH (132763715).

[GDP-Man biosynthesis, Man => GDP-Man (module M01015, complete in this genome)]
1) D-Mannose <=> D-Mannose 6-phosphate. ATP + D-Mannose <=> ADP + D-Mannose 6-phosphate (R01326, EC 2.7.1.1). Catalysed by hexokinase: HK3, HK1, 132771183, 132782339.
2) D-Mannose 6-phosphate <=> D-Mannose 1-phosphate (R01818, EC 5.4.2.8). Catalysed by phosphomannomutase: PMM1 (132775989), PMM2 (132781980).
3) D-Mannose 1-phosphate <=> GDP-mannose. GTP + D-Mannose 1-phosphate <=> Diphosphate + GDP-mannose (R00885, EC 2.7.7.13). Catalysed by mannose-1-phosphate guanylyltransferase: GMPPB (132769095), GMPPA (132773598).

[GABA biosynthesis, eukaryotes, putrescine => GABA (module M00135, complete in this genome)]
1) Putrescine <=> N-Acetylputrescine. Reaction R01156. No gene is listed for this step.
2) N-Acetylputrescine <=> N4-Acetylaminobutanal. N-Acetylputrescine + H2O + Oxygen <=> N4-Acetylaminobutanal + Ammonia + Hydrogen peroxide (R04025, EC 1.4.3.4). Catalysed by monoamine oxidase: 132771790, 132771791.
3) N4-Acetylaminobutanal <=> 4-Acetamidobutanoate. N4-Acetylaminobutanal + NAD+ + H2O <=> 4-Acetamidobutanoate + NADH + H+ (R05050, EC 1.2.1.3). Catalysed by aldehyde dehydrogenase (NAD+): 132763267, ALDH16A1 (132777934), ALDH2 (132781681); aldehyde dehydrogenase family 9 member A1: ALDH9A1 (132774302); aldehyde dehydrogenase family 7 member A1: ALDH7A1.
4) 4-Acetamidobutanoate <=> 4-Aminobutanoate. Reaction R01987. No gene is listed for this step.

[Lactosylceramide biosynthesis (module M00066, complete in this genome)]
1) N-Acylsphingosine <=> Glucosylceramide. UDP-glucose + N-Acylsphingosine <=> UDP + Glucosylceramide (R01497, EC 2.4.1.80). Catalysed by ceramide glucosyltransferase: UGCG (132765417).
2) Glucosylceramide <=> Lactosylceramide. Glucosylceramide + UDP-alpha-D-galactose <=> Lactosylceramide + UDP (R03354, EC 2.4.1.274). Catalysed by beta-1,4-galactosyltransferase 6: B4GALT6 (132774790); beta-1,4-galactosyltransferase 5: B4GALT5 (132773147).

[Glutathione biosynthesis, glutamate => glutathione (module M00118, complete in this genome)]
1) L-Glutamate <=> gamma-L-Glutamyl-L-cysteine. ATP + L-Glutamate + L-Cysteine <=> ADP + Orthophosphate + gamma-L-Glutamyl-L-cysteine (R00894, EC 6.3.2.2). Catalysed by glutamate---cysteine ligase catalytic subunit: GCLC (132783172); glutamate---cysteine ligase regulatory subunit: GCLM (132774155).
2) gamma-L-Glutamyl-L-cysteine <=> Glutathione. ATP + gamma-L-Glutamyl-L-cysteine + Glycine <=> ADP + Orthophosphate + Glutathione (R00497, EC 6.3.2.3). Catalysed by glutathione synthase: GSS (132773253).

[Cholecalciferol biosynthesis (module M00103, complete in this genome)]
1) 7-Dehydrocholesterol <=> Vitamin D3. 7-Dehydrocholesterol + hn <=> Vitamin D3 (R03311). Non-enzymatic.
2) Vitamin D3 <=> Calcidiol. Calcidiol + [Oxidized NADPH---hemoprotein reductase] + H2O <=> Vitamin D3 + [Reduced NADPH---hemoprotein reductase] + Oxygen (R03611, EC 1.14.14.24). Catalysed by vitamin D 25-hydroxylase: 132770506.
3) Calcidiol <=> Calcitriol. Calcidiol + 2 Reduced adrenal ferredoxin + 2 H+ + Oxygen <=> Calcitriol + Oxidized adrenal ferredoxin + H2O (R03610, EC 1.14.15.18). Catalysed by calcidiol 1-monooxygenase (25-hydroxyvitamin D3 1alpha-hydroxylase): 132766522.

[Sphingosine degradation (module M00100, complete in this genome)]
1) Sphingosine <=> Sphingosine 1-phosphate. Sphingosine + ATP <=> Sphingosine 1-phosphate + ADP (R01926, EC 2.7.1.91). Catalysed by sphingosine kinase: SPHK1 (132768583), SPHK2 (132777851).
2) Sphingosine 1-phosphate <=> Ethanolamine phosphate. Sphingosine 1-phosphate <=> Ethanolamine phosphate + Hexadecenal (R06516, EC 4.1.2.27). Catalysed by sphinganine-1-phosphate aldolase: SGPL1 (132771166).

[Glycosphingolipid biosynthesis, globo-series, LacCer => Gb4Cer (module M00068, complete in this genome)]
1) Lactosylceramide <=> Globotriaosylceramide. UDP-D-galactose + Lactosylceramide <=> UDP + Globotriaosylceramide (R05960, EC 2.4.1.228). Catalysed by lactosylceramide 4-alpha-galactosyltransferase: 132775424, 132775425.
2) Globotriaosylceramide <=> Globoside. UDP-N-acetyl-D-galactosamine + Globotriaosylceramide <=> UDP + Globoside (R05962, EC 2.4.1.79). Catalysed by galactosylgalactosylglucosylceramide beta-D-acetylgalactosaminyltransferase: B3GALNT1 (132770546).

[Glycosphingolipid biosynthesis, lacto-series, LacCer => Lc4Cer (module M00070, complete in this genome)]
1) Lactosylceramide <=> Lc3Cer. UDP-N-acetyl-D-glucosamine + Lactosylceramide <=> UDP + Lc3Cer (R05971, EC 2.4.1.206). Catalysed by beta-1,3-N-acetylglucosaminyltransferase 5: B3GNT5 (132770470).
2) Lc3Cer <=> Lc4Cer. UDP-D-galactose + Lc3Cer <=> UDP + Lc4Cer (R06006, EC 2.4.1.86). Catalysed by beta-1,3-galactosyltransferase 5: 132771837; beta-1,3-galactosyltransferase 1: B3GALT1 (132776589); beta-1,3-galactosyltransferase 2: 132766550, B3GALT2 (132774430).

[GDP-L-Fuc biosynthesis, GDP-Man => GDP-L-Fuc (module M01016, complete in this genome)]
1) GDP-mannose <=> GDP-4-dehydro-6-deoxy-D-mannose. GDP-mannose <=> GDP-4-dehydro-6-deoxy-D-mannose + H2O (R00888, EC 4.2.1.47). Catalysed by GDPmannose 4,6-dehydratase: GMDS (132774546).
2) GDP-4-dehydro-6-deoxy-D-mannose <=> GDP-L-fucose. GDP-L-fucose + NADP+ <=> GDP-4-dehydro-6-deoxy-D-mannose + NADPH + H+ (R05692, EC 1.1.1.271). Catalysed by GDP-L-fucose synthase: GFUS (132775153).

[GDP-L-Fuc biosynthesis, L-Fuc => GDP-L-Fuc (module M01001, complete in this genome)]
1) L-Fucose <=> L-Fucose 1-phosphate. ATP + L-Fucose <=> ADP + L-Fucose 1-phosphate (R03161, EC 2.7.1.52). Catalysed by fucokinase: FCSK (132782965).
2) L-Fucose 1-phosphate <=> GDP-L-fucose. GTP + L-Fucose 1-phosphate <=> Diphosphate + GDP-L-fucose (R01951, EC 2.7.7.30). Catalysed by fucose-1-phosphate guanylyltransferase: 132774046.

[Bile acid biosynthesis, cholesterol => cholate/chenodeoxycholate (module M00104, partly present)]
1) Cholesterol <=> 7alpha-Hydroxycholesterol. Cholesterol + Oxygen + [Reduced NADPH---hemoprotein reductase] <=> 7alpha-Hydroxycholesterol + [Oxidized NADPH---hemoprotein reductase] + H2O (R01463, EC 1.14.14.23). Catalysed by cholesterol 7alpha-monooxygenase: 132774863.
2) 7alpha-Hydroxycholesterol <=> 7alpha-Hydroxycholest-4-en-3-one. 7alpha-Hydroxycholesterol + NAD+ <=> 7alpha-Hydroxycholest-4-en-3-one + NADH + H+ (R04263, EC 1.1.1.181). Catalysed by cholest-5-ene-3beta,7alpha-diol 3beta-dehydrogenase: HSD3B7 (132777737).
3) 7alpha-Hydroxycholest-4-en-3-one <=> 4-Cholesten-7alpha,12alpha-diol-3-one. 7alpha-Hydroxycholest-4-en-3-one + [Reduced NADPH---hemoprotein reductase] + Oxygen <=> 4-Cholesten-7alpha,12alpha-diol-3-one + [Oxidized NADPH---hemoprotein reductase] + H2O (R04826, EC 1.14.14.139). Catalysed by sterol 12-alpha-hydroxylase: 132779804, 132779808, 132779809, 132779810.
4) 4-Cholesten-7alpha,12alpha-diol-3-one <=> 7alpha,12alpha-Dihydroxy-5beta-cholestan-3-one. 7alpha,12alpha-Dihydroxy-5beta-cholestan-3-one + NADP+ <=> 4-Cholesten-7alpha,12alpha-diol-3-one + NADPH + H+ (R04823, EC 1.3.1.3). Catalysed by 3-oxo-5-beta-steroid 4-dehydrogenase: AKR1D1 (132775836).
5) 7alpha,12alpha-Dihydroxy-5beta-cholestan-3-one <=> 3alpha,7alpha,12alpha-Trihydroxy-5beta-cholestane. Reaction R04824 or R04825. No gene is listed for this step.
6) 3alpha,7alpha,12alpha-Trihydroxy-5beta-cholestane <=> 3alpha,7alpha,12alpha,26-Tetrahydroxy-5beta-cholestane. 3alpha,7alpha,12alpha-Trihydroxy-5beta-cholestane + Oxygen + 2 H+ + 2 Reduced adrenal ferredoxin <=> 3alpha,7alpha,12alpha,26-Tetrahydroxy-5beta-cholestane + H2O + 2 Oxidized adrenal ferredoxin (R04807, EC 1.14.15.15). Catalysed by cholestanetriol 26-monooxygenase: 132773757.
7) 3alpha,7alpha,12alpha,26-Tetrahydroxy-5beta-cholestane <=> 3alpha,7alpha,12alpha-Trihydroxy-5beta-cholestan-26-al (R08759, EC 1.14.15.15). Catalysed by cholestanetriol 26-monooxygenase: 132773757.
8) 3alpha,7alpha,12alpha-Trihydroxy-5beta-cholestan-26-al <=> 3alpha,7alpha,12alpha-Trihydroxy-5beta-cholestanoate. 3alpha,7alpha,12alpha-Trihydroxy-5beta-cholestan-26-al + Oxygen + 2 H+ + 2 Reduced adrenal ferredoxin <=> 3alpha,7alpha,12alpha-Trihydroxy-5beta-cholestanoate + H2O + 2 Oxidized adrenal ferredoxin (R08761, EC 1.14.15.15). Catalysed by cholestanetriol 26-monooxygenase: 132773757.
9) 3alpha,7alpha,12alpha-Trihydroxy-5beta-cholestanoate <=> (25R)-3alpha,7alpha,12alpha-Trihydroxy-5beta-cholestan-26-oyl-CoA. Reaction R08733. No gene is listed for this step.
10) (25R)-3alpha,7alpha,12alpha-Trihydroxy-5beta-cholestan-26-oyl-CoA <=> (25S)-3alpha,7alpha,12alpha-Trihydroxy-5beta-cholestan-26-oyl-CoA (R08734, EC 5.1.99.4). Catalysed by alpha-methylacyl-CoA racemase: AMACR (132766913).
11) (25S)-3alpha,7alpha,12alpha-Trihydroxy-5beta-cholestan-26-oyl-CoA <=> (24E)-3alpha,7alpha,12alpha-Trihydroxy-5beta-cholest-24-enoyl-CoA. Reaction R08735 (ACOX2), as in step 1 of module M00862.
12) (24E)-3alpha,7alpha,12alpha-Trihydroxy-5beta-cholest-24-enoyl-CoA <=> (24R,25R)-3alpha,7alpha,12alpha,24-Tetrahydroxy-5beta-cholestanoyl-CoA. Reaction R04813 (HSD17B4), as in step 2 of module M00862.
13) (24R,25R)-3alpha,7alpha,12alpha,24-Tetrahydroxy-5beta-cholestanoyl-CoA <=> 3alpha,7alpha,12alpha-Trihydroxy-5beta-24-oxocholestanoyl-CoA. Reaction R04812 (HSD17B4), as in step 3 of module M00862.
14) 3alpha,7alpha,12alpha-Trihydroxy-5beta-24-oxocholestanoyl-CoA <=> Choloyl-CoA. Reaction R03719 (SCP2), as in step 4 of module M00862.
15) Choloyl-CoA <=> Cholic acid. Choloyl-CoA + H2O <=> Cholic acid + CoA (R07296, EC 3.1.2.27). Catalysed by bile acid-CoA:amino acid N-acyltransferase: BAAT (132772260); acyl-CoA thioesterase 8: ACOT8 (132772952).
16) From the product of step 2: 7alpha-Hydroxycholest-4-en-3-one <=> 7alpha-Hydroxy-5beta-cholestan-3-one. 7alpha-Hydroxy-5beta-cholestan-3-one + NADP+ <=> 7alpha-Hydroxycholest-4-en-3-one + NADPH + H+ (R04817, EC 1.3.1.3). Catalysed by 3-oxo-5-beta-steroid 4-dehydrogenase: AKR1D1.
17) 7alpha-Hydroxy-5beta-cholestan-3-one <=> 3alpha,7alpha-Dihydroxy-5beta-cholestane. Reaction R04818 or R04819. No gene is listed for this step.
18) 3alpha,7alpha-Dihydroxy-5beta-cholestane <=> 3alpha,7alpha,26-Trihydroxy-5beta-cholestane. 3alpha,7alpha-Dihydroxy-5beta-cholestane + Oxygen + 2 H+ + 2 Reduced adrenal ferredoxin <=> 3alpha,7alpha,26-Trihydroxy-5beta-cholestane + H2O + 2 Oxidized adrenal ferredoxin (R04806, EC 1.14.15.15). Catalysed by cholestanetriol 26-monooxygenase: 132773757.
19) 3alpha,7alpha,26-Trihydroxy-5beta-cholestane <=> 3alpha,7alpha-Dihydroxy-5beta-cholestan-26-al (R08758, EC 1.14.15.15). Catalysed by cholestanetriol 26-monooxygenase: 132773757.
20) 3alpha,7alpha-Dihydroxy-5beta-cholestan-26-al <=> 3alpha,7alpha-Dihydroxy-5beta-cholestanate. 3alpha,7alpha-Dihydroxy-5beta-cholestan-26-al + Oxygen + 2 H+ + 2 Reduced adrenal ferredoxin <=> 3alpha,7alpha-Dihydroxy-5beta-cholestanate + H2O + 2 Oxidized adrenal ferredoxin (R08760, EC 1.14.15.15). Catalysed by cholestanetriol 26-monooxygenase: 132773757.
21) 3alpha,7alpha-Dihydroxy-5beta-cholestanate <=> (25R)-3alpha,7alpha-Dihydroxy-5beta-cholestanoyl-CoA. Reaction R08738. No gene is listed for this step.
22) (25R)-3alpha,7alpha-Dihydroxy-5beta-cholestanoyl-CoA <=> (25S)-3alpha,7alpha-Dihydroxy-5beta-cholestanoyl-CoA (R08739, EC 5.1.99.4). Catalysed by alpha-methylacyl-CoA racemase: AMACR.
23) (25S)-3alpha,7alpha-Dihydroxy-5beta-cholestanoyl-CoA <=> (24E)-3alpha,7alpha-Dihydroxy-5beta-cholest-24-enoyl-CoA. Reaction R08740 (ACOX2), as in step 5 of module M00862.
24) (24E)-3alpha,7alpha-Dihydroxy-5beta-cholest-24-enoyl-CoA <=> (24R,25R)-3alpha,7alpha,24-Trihydroxy-5beta-cholestanoyl-CoA. Reaction R04809 (HSD17B4), as in step 6 of module M00862.
25) (24R,25R)-3alpha,7alpha,24-Trihydroxy-5beta-cholestanoyl-CoA <=> 3alpha,7alpha-Dihydroxy-5beta-24-oxocholestanoyl-CoA. Reaction R04810 (HSD17B4), as in step 7 of module M00862.
26) 3alpha,7alpha-Dihydroxy-5beta-24-oxocholestanoyl-CoA <=> Chenodeoxycholoyl-CoA. Reaction R04811 (SCP2), as in step 8 of module M00862.
27) Chenodeoxycholoyl-CoA <=> Chenodeoxycholate. Chenodeoxycholate + CoA <=> Chenodeoxycholoyl-CoA + H2O (R03974, EC 3.1.2.27). Catalysed by bile acid-CoA:amino acid N-acyltransferase: BAAT; acyl-CoA thioesterase 8: ACOT8.

[N-glycan precursor biosynthesis (module M00055, partly present)]
1) Dolichyl phosphate <=> N-Acetyl-D-glucosaminyldiphosphodolichol. UDP-N-acetyl-alpha-D-glucosamine + Dolichyl phosphate <=> UMP + N-Acetyl-D-glucosaminyldiphosphodolichol (R05969, EC 2.7.8.15). Catalysed by UDP-N-acetylglucosamine--dolichyl-phosphate N-acetylglucosaminephosphotransferase: DPAGT1 (132782478).
2) N-Acetyl-D-glucosaminyldiphosphodolichol <=> N,N'-Chitobiosyldiphosphodolichol. UDP-N-acetyl-D-glucosamine + N-Acetyl-D-glucosaminyldiphosphodolichol <=> UDP + N,N'-Chitobiosyldiphosphodolichol (R05970, EC 2.4.1.141). Catalysed by beta-1,4-N-acetylglucosaminyltransferase: ALG13 (132763215); beta-1,4-N-acetylglucosaminyltransferase: ALG14 (132774148).
3) N,N'-Chitobiosyldiphosphodolichol <=> (GlcNAc)2 (Man)1 (PP-Dol)1. GDP-D-mannose + N,N'-Chitobiosyldiphosphodolichol <=> GDP + G00003 (R05972, EC 2.4.1.142). Catalysed by beta-1,4-mannosyltransferase: ALG1 (132781886).
4) (GlcNAc)2 (Man)1 (PP-Dol)1 <=> (GlcNAc)2 (Man)2 (PP-Dol)1. GDP-D-mannose + G00003 <=> GDP + G00004 (R05973, EC 2.4.1.132). Catalysed by alpha-1,3/alpha-1,6-mannosyltransferase: ALG2 (132778484).
5) (GlcNAc)2 (Man)2 (PP-Dol)1 <=> (GlcNAc)2 (Man)3 (PP-Dol)1. GDP-D-mannose + G00004 <=> GDP + G00005 (R06238, EC 2.4.1.257). Catalysed by alpha-1,3/alpha-1,6-mannosyltransferase: ALG2.
6) (GlcNAc)2 (Man)3 (PP-Dol)1 <=> (GlcNAc)2 (Man)4 (PP-Dol)1. G00005 + GDP-D-mannose <=> G10526 + GDP (R06127, EC 2.4.1.131). Catalysed by alpha-1,2-mannosyltransferase: ALG11 (132782143).
7) (GlcNAc)2 (Man)4 (PP-Dol)1 <=> (GlcNAc)2 (Man)5 (PP-Dol)1. G10526 + GDP-D-mannose <=> G00006 + GDP (R06128, EC 2.4.1.131). Catalysed by alpha-1,2-mannosyltransferase: ALG11.
8) (GlcNAc)2 (Man)5 (PP-Dol)1 <=> (GlcNAc)2 (Man)6 (PP-Dol)1. Dolichyl phosphate D-mannose + G00006 <=> Dolichyl phosphate + G10595 (R06258, EC 2.4.1.258). Catalysed by alpha-1,3-mannosyltransferase: ALG3 (132770455).
9) (GlcNAc)2 (Man)6 (PP-Dol)1 <=> (GlcNAc)2 (Man)7 (PP-Dol)1. Reaction R06259. No gene is listed for this step.
10) (GlcNAc)2 (Man)7 (PP-Dol)1 <=> (GlcNAc)2 (Man)8 (PP-Dol)1. Dolichyl phosphate D-mannose + G10596 <=> Dolichyl phosphate + G10597 (R06260, EC 2.4.1.260). Catalysed by alpha-1,6-mannosyltransferase: ALG12 (132776307).
11) (GlcNAc)2 (Man)8 (PP-Dol)1 <=> (GlcNAc)2 (Man)9 (PP-Dol)1. Reaction R06261. No gene is listed for this step.
12) From the substrate of step 1: Dolichyl phosphate <=> Dolichyl beta-D-glucosyl phosphate. UDP-glucose + Dolichyl phosphate <=> UDP + Dolichyl beta-D-glucosyl phosphate (R01005, EC 2.4.1.117). Catalysed by dolichyl-phosphate beta-glucosyltransferase: ALG5 (132767962).
13) Dolichyl beta-D-glucosyl phosphate + (GlcNAc)2 (Man)9 (PP-Dol)1 <=> (Glc)1 (GlcNAc)2 (Man)9 (PP-Dol)1. Dolichyl D-glucosyl phosphate + G00007 <=> Dolichyl phosphate + G10598 (R06262, EC 2.4.1.267). Catalysed by alpha-1,3-glucosyltransferase: ALG6 (132774004).
14) (Glc)1 (GlcNAc)2 (Man)9 (PP-Dol)1 <=> (Glc)2 (GlcNAc)2 (Man)9 (PP-Dol)1. Dolichyl D-glucosyl phosphate + G10598 <=> Dolichyl phosphate + G10599 (R06263, EC 2.4.1.265). Catalysed by alpha-1,3-glucosyltransferase: ALG8 (132772275).
15) (Glc)2 (GlcNAc)2 (Man)9 (PP-Dol)1 <=> (Glc)3 (GlcNAc)2 (Man)9 (PP-Dol)1. Dolichyl D-glucosyl phosphate + G10599 <=> Dolichyl phosphate + G00008 (R06264, EC 2.4.1.256). Catalysed by alpha-1,2-glucosyltransferase: ALG10 (132776591).

[Photorespiration (module M00532, partly present)]
1) D-Ribulose 1,5-bisphosphate <=> 2-Phosphoglycolate + 3-Phospho-D-glycerate. Reaction R03140. No gene is listed for this step.
2) 2-Phosphoglycolate <=> Glycolate. 2-Phosphoglycolate + H2O <=> Glycolate + Orthophosphate (R01334, EC 3.1.3.18). Catalysed by phosphoglycolate phosphatase: PGP (132781923).
3) Glycolate + Oxygen <=> Glyoxylate + Hydrogen peroxide (R00475, EC 1.1.3.15). Catalysed by (S)-2-hydroxy-acid oxidase: HAO2 (132767513), HAO1 (132781434).
4) Hydrogen peroxide => Oxygen. 2 Hydrogen peroxide <=> Oxygen + 2 H2O (R00009, EC 1.11.1.6). Catalysed by catalase: 132768728, 132768735, 132768743, 132768753.
5) From the product of step 3: Glyoxylate + L-Glutamate <=> 2-Oxoglutarate + Glycine. Glycine + 2-Oxoglutarate <=> Glyoxylate + L-Glutamate (R00372, EC 2.6.1.44). Catalysed by alanine-glyoxylate transaminase / (R)-3-amino-2-methylpropionate-pyruvate transaminase: AGXT2 (132766920); alanine-glyoxylate transaminase / serine-glyoxylate transaminase / serine-pyruvate transaminase: AGXT (132770781).
- Alternative to step 5: Glyoxylate <=> Glycine. L-Alanine + Glyoxylate <=> Pyruvate + Glycine (R00369, EC 2.6.1.44). Catalysed by alanine-glyoxylate transaminase / (R)-3-amino-2-methylpropionate-pyruvate transaminase: AGXT2; alanine-glyoxylate transaminase / serine-glyoxylate transaminase / serine-pyruvate transaminase: AGXT.
6) Glycine <=> L-Serine. Reaction R00945 (SHMT2, SHMT1), as in step 1 of module M00141.
7) L-Serine + Glyoxylate <=> Hydroxypyruvate + Glycine (R00588, EC 2.6.1.45). Catalysed by alanine-glyoxylate transaminase / serine-glyoxylate transaminase / serine-pyruvate transaminase: AGXT.
8) Hydroxypyruvate <=> D-Glycerate. D-Glycerate + NAD+ <=> Hydroxypyruvate + NADH + H+ (R01388, EC 1.1.1.81). Catalysed by glyoxylate/hydroxypyruvate reductase: GRHPR (132768119). Alternatively: D-Glycerate + NADP+ <=> Hydroxypyruvate + NADPH + H+ (R01392, EC 1.1.1.79, 1.1.1.81). Catalysed by glyoxylate/hydroxypyruvate reductase: GRHPR.
9) D-Glycerate <=> 3-Phospho-D-glycerate. Reaction R01514. No gene is listed for this step.
10) From the product of step 7: Glycine <=> Ammonia. Reaction R01221 (GLDC, DLD, AMT, GCSH), as in step 4 of module M00621.

[Tetrahydrofolate biosynthesis, GTP => THF (module M00126, partly present)]
1) GTP <=> Formamidopyrimidine nucleoside triphosphate. Reaction R00428 (GCH1, 132761499), as in step 1 of module M00842.
2) Formamidopyrimidine nucleoside triphosphate <=> 2,5-Diaminopyrimidine nucleoside triphosphate. Reaction R05046 (GCH1, 132761499), as in step 2 of module M00842.
3) 2,5-Diaminopyrimidine nucleoside triphosphate <=> 2,5-Diamino-6-(5'-triphosphoryl-3',4'-trihydroxy-2'-oxopentyl)-amino-4-oxopyrimidine. Reaction R05048 (GCH1, 132761499), as in step 3 of module M00842.
4) 2,5-Diamino-6-(5'-triphosphoryl-3',4'-trihydroxy-2'-oxopentyl)-amino-4-oxopyrimidine <=> 7,8-Dihydroneopterin 3'-triphosphate. Reaction R04639 (GCH1, 132761499), as in step 4 of module M00842.
5) 7,8-Dihydroneopterin 3'-triphosphate <=> Dihydroneopterin phosphate. Reaction R04638. No gene is listed for this step.
6) Dihydroneopterin phosphate <=> 7,8-Dihydroneopterin. Reaction R04621. No gene is listed for this step.
- Alternative to steps 5-6: 7,8-Dihydroneopterin 3'-triphosphate <=> 7,8-Dihydroneopterin. 7,8-Dihydroneopterin 3'-triphosphate + 3 H2O <=> 7,8-Dihydroneopterin + 3 Orthophosphate (R04620, EC 3.1.3.1). Catalysed by alkaline phosphatase: ALPL (132764794), 132770400.
7) 7,8-Dihydroneopterin <=> 6-(Hydroxymethyl)-7,8-dihydropterin. Reaction R03504. No gene is listed for this step.
8) 6-(Hydroxymethyl)-7,8-dihydropterin <=> 6-Hydroxymethyl-7,8-dihydropterin diphosphate. Reaction R03503. No gene is listed for this step.
9) From the product of step 7: 6-(Hydroxymethyl)-7,8-dihydropterin <=> Dihydropteroate. Reaction R03066. No gene is listed for this step.
10) From the product of step 8: 6-Hydroxymethyl-7,8-dihydropterin diphosphate <=> Dihydropteroate. Reaction R03067. No gene is listed for this step.
11) Dihydropteroate <=> Dihydrofolate. ATP + Dihydropteroate + L-Glutamate <=> ADP + Orthophosphate + Dihydrofolate (R02237, EC 6.3.2.17). Catalysed by folylpolyglutamate synthase: FPGS (132763772).
12) Dihydrofolate <=> Tetrahydrofolate. Tetrahydrofolate + NAD+ <=> Dihydrofolate + NADH + H+ (R00936, EC 1.5.1.3). Catalysed by dihydrofolate reductase: DHFR (132767107). Alternatively: Tetrahydrofolate + NADP+ <=> Dihydrofolate + NADPH + H+ (R00939, EC 1.5.1.3). Catalysed by dihydrofolate reductase: DHFR.
